# Phosphonate and phosphinate metabolism - Vibrio sp. dhg
KEGG pathway vid00440
Organism: Vibrio sp. dhg (Prokaryotes > Bacteria > other Gammaproteobacteria > Vibrio)
The steps and any description are KEGG's general ones. This genome's genes are matched to them by orthology.
Only part of this genome's gene assignments is listed here.
Class: Metabolism > Metabolism of other amino acids

Reactions
Phosphonoacetaldehyde => Acetaldehyde. Phosphonoacetaldehyde + H2O <=> Acetaldehyde + Orthophosphate (R00747, EC 3.11.1.1). Catalysed by phosphonoacetaldehyde hydrolase: DBX26_20265.
2-Aminoethylphosphonate => Phosphonoacetaldehyde. 2-Aminoethylphosphonate + Pyruvate <=> Phosphonoacetaldehyde + L-Alanine (R04152, EC 2.6.1.37). Catalysed by 2-aminoethylphosphonate-pyruvate transaminase: phnW (DBX26_20255).
(1R)-(2-Amino-1-hydroxyethyl)phosphonate => Phosphonoacetaldehyde. (1R)-(2-Amino-1-hydroxyethyl)phosphonate <=> Phosphonoacetaldehyde + Ammonia (R13195, EC 4.3.1.33). Catalysed by (R)-1-hydroxy-2-aminoethylphosphonate ammonia-lyase: DBX26_20260.
